MAGs_co_12129 (ParkinsonLab/ChickenGIT_modeling): tunicamycin biosynthesis
Organism: an organism or community that the file does not name
15 reactions and 1 gene.

1. Adenosine 5'-monophosphate phosphohydrolase, EC 3.1.3.5
   H2O + AMP => Phosphate + Adenosine  (cytosol)
   Genes: MAGs_co_12129_fna6_12976_13725

2. Cytidine-5'-monophosphate phosphohydrolase, EC 3.1.3.5
   H2O + CMP => Phosphate + Cytidine  (cytosol)
   Genes: MAGs_co_12129_fna6_12976_13725

3. Uridine 5'-monophosphate phosphohydrolase, EC 3.1.3.5
   H2O + UMP => Phosphate + Uridine  (cytosol)
   Genes: MAGs_co_12129_fna6_12976_13725

4. Inosine 5'-monophosphate phosphohydrolase, EC 3.1.3.5
   H2O + IMP => Phosphate + Inosine  (cytosol)
   Genes: MAGs_co_12129_fna6_12976_13725

5. Guanosine 5'-monophosphate phosphohydrolase, EC 3.1.3.5
   H2O + GMP => Phosphate + Guanosine  (cytosol)
   Genes: MAGs_co_12129_fna6_12976_13725

6. Thymidylate 5'-phosphohydrolase, EC 3.1.3.5
   H2O + dTMP => Phosphate + Thymidine  (cytosol)
   Genes: MAGs_co_12129_fna6_12976_13725

7. 2'-Deoxycytidine 5'-monophosphate phosphohydrolase, EC 3.1.3.5
   H2O + dCMP => Phosphate + Deoxycytidine  (cytosol)
   Genes: MAGs_co_12129_fna6_12976_13725

8. 2'-Deoxyguanosine 5'-monophosphate phosphohydrolase, EC 3.1.3.5
   H2O + dGMP => Phosphate + Deoxyguanosine  (cytosol)
   Genes: MAGs_co_12129_fna6_12976_13725

9. 2'-Deoxyadenosine 5'-monophosphate phosphohydrolase, EC 3.1.3.5
   H2O + dAMP => Phosphate + Deoxyadenosine  (cytosol)
   Genes: MAGs_co_12129_fna6_12976_13725

10. 2'-Deoxyuridine 5'-monophosphate phosphohydrolase, EC 3.1.3.5
   H2O + dUMP => Phosphate + Deoxyuridine  (cytosol)
   Genes: MAGs_co_12129_fna6_12976_13725

11. Nicotinamide ribonucleotide phosphohydrolase, EC 3.1.3.5
   H2O + Nicotinamide ribonucleotide => Phosphate + N-Ribosylnicotinamide  (cytosol)
   Genes: MAGs_co_12129_fna6_12976_13725

12. Xanthosine 5'-phosphate phosphohydrolase, EC 3.1.3.5
   H2O + XMP => Phosphate + Xanthosine  (cytosol)
   Genes: MAGs_co_12129_fna6_12976_13725

13. Nicotinate D-ribonucleotide phosphohydrolase, EC 3.1.3.5
   H2O + Nicotinate ribonucleotide => Phosphate + Nicotinate D-ribonucleoside  (cytosol)
   Genes: MAGs_co_12129_fna6_12976_13725

14. 5'-ribonucleotide phosphohydrolase, EC 3.1.3.5
   H2O + 5'-Ribonucleotide => Phosphate + H+ + Ribonucleoside  (cytosol)
   Genes: MAGs_co_12129_fna6_12976_13725

15. 5'-nucleotidase (dIMP), EC 3.1.3.5
   H2O + dIMP => Phosphate + Deoxyinosine  (cytosol)
   Genes: MAGs_co_12129_fna6_12976_13725